thiamine salvage IV (yeast) in an organism or community that the file does not name
Subsystem of CA (cumbof/muODE), a genome-scale metabolic model of an organism or community that the file does not name. It holds 3 reactions and 2 genes.

- ATP + Toxopyrimidine → H+ + ADP + 4-Amino-5-phosphomethyl-2-methylpyrimidine in the cytosol. ATP:4-amino-5-hydroxymethyl-2-methylpyrimidine 5-phosphotransferase (EC 2.7.1.49), encoded by AAVN02000001_1_220.
- H+ + ATP + 4-Amino-5-phosphomethyl-2-methylpyrimidine ⇌ ADP + 4-Amino-2-methyl-5-diphosphomethylpyrimidine in the cytosol. ATP:4-amino-2-methyl-5-phosphomethylpyrimidine phosphotransferase (EC 2.7.4.7), encoded by AAVN02000001_1_220.
- ATP + 4-Methyl-5--2-hydroxyethyl-thiazole → H+ + ADP + 4-Methyl-5--2-phosphoethyl-thiazole in the cytosol. ATP:4-methyl-5-(2-hydroxyethyl)-thiazole 2-phosphotransferase (EC 2.7.1.50), encoded by AAVN02000002_1_78.

Genes: AAVN02000001_1_220, AAVN02000002_1_78